A KEGG organism pathway
Organism: Legionella pneumophila 2300/99 Alcoy (serogroup 1) (Prokaryotes > Bacteria > other Gammaproteobacteria > Legionella)
Projected from a reference pathway through KEGG orthologs, so not all of it need apply to this organism.

[Reaction sequence 1]
1) Pantothenate => D-4'-Phosphopantothenate. ATP + Pantothenate <=> ADP + D-4'-Phosphopantothenate (R03018, EC 2.7.1.33). Catalysed by type III pantothenate kinase: lpa_01378.
2) D-4'-Phosphopantothenate => (R)-4'-Phosphopantothenoyl-L-cysteine. CTP + D-4'-Phosphopantothenate + L-Cysteine <=> CMP + Diphosphate + (R)-4'-Phosphopantothenoyl-L-cysteine (R04231, EC 6.3.2.5). Catalysed by phosphopantothenoylcysteine decarboxylase / phosphopantothenate---cysteine ligase: lpa_03625.
3) (R)-4'-Phosphopantothenoyl-L-cysteine => Pantetheine 4'-phosphate. (R)-4'-Phosphopantothenoyl-L-cysteine <=> Pantetheine 4'-phosphate + CO2 (R03269, EC 4.1.1.36). Catalysed by phosphopantothenoylcysteine decarboxylase / phosphopantothenate---cysteine ligase: lpa_03625.
4) Pantetheine 4'-phosphate <=> Dephospho-CoA. ATP + Pantetheine 4'-phosphate <=> Diphosphate + Dephospho-CoA (R03035, EC 2.7.7.3). Catalysed by pantetheine-phosphate adenylyltransferase: coaD (lpa_00866).
5) Dephospho-CoA => CoA. ATP + Dephospho-CoA <=> ADP + CoA (R00130, EC 2.7.1.24). Catalysed by dephospho-CoA kinase: coaE (lpa_02138).

[Reaction sequence 2 (genes listed for only part of it)]
1) L-Valine <=> 3-Methyl-2-oxobutanoic acid. Reaction R01214. No gene is listed for this step.
2) 3-Methyl-2-oxobutanoic acid => 2-Dehydropantoate. 5,10-Methylenetetrahydrofolate + 3-Methyl-2-oxobutanoic acid + H2O <=> Tetrahydrofolate + 2-Dehydropantoate (R01226, EC 2.1.2.11). Catalysed by 3-methyl-2-oxobutanoate hydroxymethyltransferase: panB (lpa_03893).
3) 2-Dehydropantoate <=> (R)-Pantoate. Reaction R02472. No gene is listed for this step.
4) New starting compound: L-Aspartate => beta-Alanine. L-Aspartate <=> beta-Alanine + CO2 (R00489, EC 4.1.1.11). Catalysed by aspartate 1-decarboxylase: panD (lpa_04285).
5) (R)-Pantoate + beta-Alanine => Pantothenate. ATP + (R)-Pantoate + beta-Alanine <=> AMP + Diphosphate + Pantothenate (R02473, EC 6.3.2.1). Catalysed by pantoate--beta-alanine ligase: lpa_03894.

[Further reactions]
- CoA + Apo-[acyl-carrier protein] => Acyl-carrier protein + Adenosine 3',5'-bisphosphate. CoA + Apo-[acyl-carrier protein] <=> Adenosine 3',5'-bisphosphate + Acyl-carrier protein (R01625, EC 2.7.8.-). Catalysed by 4'-phosphopantetheinyl transferase: lpa_01198.
- Pantetheine => Pantetheine 4'-phosphate. ATP + Pantetheine <=> ADP + Pantetheine 4'-phosphate (R02971, EC 2.7.1.33). Catalysed by type III pantothenate kinase: lpa_01378.
- N-((R)-Pantothenoyl)-L-cysteine => (R)-4'-Phosphopantothenoyl-L-cysteine. ATP + N-((R)-Pantothenoyl)-L-cysteine <=> ADP + (R)-4'-Phosphopantothenoyl-L-cysteine (R04391, EC 2.7.1.33). Catalysed by type III pantothenate kinase: lpa_01378.

Name of this pathway: Pantothenate and CoA biosynthesis - Legionella pneumophila 2300/99 Alcoy (serogroup 1)
KEGG pathway lpa00770
Class: Metabolism > Metabolism of cofactors and vitamins

[Modules complete in this genome]
- Coenzyme A biosynthesis, pantothenate => CoA (M00120)
